AGORA2 Escherichia coli KTE237: Tryptophan metabolism
Organism: Escherichia coli KTE237
18 reactions and 28 genes.

1. 5-Hydroxy-L-Tryptophan Decarboxy-Lyase, EC 4.1.1.28
   5-hydroxy-L-tryptophan + H+ -> CO2 + Serotonin  (cytosol)
   Genes: A199_RS01650 or WP_001005579.1

2. 5-Hydroxykynurenamine Decarboxy-Lyase, EC 4.1.1.28
   5-hydroxykynurenine + H+ -> 5-Hydroxykynurenamine + CO2  (cytosol)
   Genes: WP_001005579.1 or A199_RS01650

3. Acetyl Coenzyme A C-Acetyltransferase, EC 2.3.1.9
   2 Acetyl-CoA <-> Acetoacetyl-CoA + CoA  (cytosol)
   Genes: (A199_RS10635 or WP_001551989.1 or A199_RS11210 or WP_000531924.1 or A199_RS02270) or (A199_RS11210 or A199_RS08115 or WP_000656041.1 or A199_RS02270 or WP_000786551.1 or A199_RS10635)

4. anthranilate synthase, EC 4.1.3.27
   chorismate + L-glutamine -> anthranilate + L-glutamate + H+ + Pyruvate  (cytosol)
   Genes: 1181781.3.1714_1.peg

5. anthranilate phosphoribosyltransferase, EC 2.4.2.18
   anthranilate + 5-Phospho-alpha-D-ribose 1-diphosphate -> Diphosphate + N-(5-Phospho-D-ribosyl)anthranilate  (cytosol)
   Genes: 1181781.3.1713_5.peg

6. phosphoribosylanthranilate isomerase, EC 5.3.1.24
   N-(5-Phospho-D-ribosyl)anthranilate <-> 1-(2-Carboxyphenylamino)-1-deoxy-D-ribulose 5-phosphate  (cytosol)
   Genes: 1181781.3.1712_9_6.peg

7. indole-3-glycerol-phosphate synthase, EC 4.1.1.48
   1-(2-Carboxyphenylamino)-1-deoxy-D-ribulose 5-phosphate + H+ -> C-(3-Indolyl)-glycerol 3-phosphate + CO2 + H2O  (cytosol)
   Genes: 1181781.3.1712_9_6.peg

8. tryptophan synthase (indoleglycerol phosphate), EC 4.2.1.20
   C-(3-Indolyl)-glycerol 3-phosphate + L-serine -> Glyceraldehyde 3-phosphate + H2O + L-tryptophan  (cytosol)
   Genes: 1181781.3.1710_10.peg or 1181781.3.1711_11.peg

9. (1S,2R)-1-C-(indol-3-yl)glycerol 3-phosphate, EC 4.2.1.20
   C-(3-Indolyl)-glycerol 3-phosphate <-> Glyceraldehyde 3-phosphate + Indole  (cytosol)
   Genes: (A199_RS16730 and A199_RS16725) or A199_RS21925

10. tryptophan synthase (indole), EC 4.2.1.122, 4.2.1.20
   Indole + L-serine -> H2O + L-tryptophan  (cytosol)
   Genes: (A199_RS16725 and A199_RS16730) or A199_RS21925

11. L-Tryptophan Decarboxy-Lyase, EC 4.1.1.28
   H+ + L-tryptophan -> CO2 + Tryptamine  (cytosol)
   Genes: WP_001005579.1 or A199_RS01650

12. Tryptophan 2-monooxygenase, EC 1.13.12.3
   O2 + L-tryptophan -> CO2 + H2O + Indole-3-acetamide  (cytosol)

13. Tryptophanase (L-tryptophan) irreversible
   H2O + L-tryptophan -> Indole + Ammonium + Pyruvate  (cytosol)

14. anthranilate synthase 2, EC 4.1.3.27
   chorismate + Ammonium -> anthranilate + H2O + H+ + Pyruvate  (cytosol)
   Genes: (A199_RS16710 and A199_RS16715) or (A199_RS22090 or WP_000052204.1)

15. 5-(2-Formylethyl)-4,6-dihydroxypicolinate: NADP+ Oxidoreductase
   5-(beta-Formylethyl)-4,6-dihydroxypicolinate + H2O + NADP+ <-> 5-(beta-Carboxyethyl)-4,6-dihydroxypicolinate + 2 H+ + NADPH  (cytosol)
   Genes: A199_RS04790 or WP_001289165.1 or WP_000799961.1

16. 5-(2-Formylethyl)-4,6-dihydroxypicolinate: NAD+ Oxidoreductase
   5-(beta-Formylethyl)-4,6-dihydroxypicolinate + H2O + NAD+ <-> 5-(beta-Carboxyethyl)-4,6-dihydroxypicolinate + 2 H+ + NADH  (cytosol)
   Genes: WP_000799961.1 or WP_001289165.1 or A199_RS04790

17. Catalase, EC 1.11.1.6
   2 3-hydroxyanthranilate + 4 O2 -> Cinnavalininate + 2 Hydrogen peroxide + 4 H+ + 2 superoxide  (cytosol)
   Genes: A199_RS01715 or A199_RS14055

18. Picolinic Acid Decarboxylase, EC 4.1.1.45
   cis,cis-2-amino-3-(3-oxoprop-1-enyl)but-2-enedioate + H+ -> 2-aminomuconate 6-semialdehyde(1-) + CO2  (cytosol)
   Genes: WP_001551762.1

Genes: A199_RS01650, WP_001005579.1, A199_RS10635, WP_001551989.1, A199_RS11210, WP_000531924.1, A199_RS02270, A199_RS08115, WP_000656041.1, WP_000786551.1, 1181781.3.1713_5.peg, 1181781.3.1714_1.peg, A199_RS16710, A199_RS16715, A199_RS22090, WP_000052204.1, A199_RS04790, WP_001289165.1, WP_000799961.1, A199_RS01715, A199_RS14055, 1181781.3.1712_9_6.peg, WP_001551762.1, 1181781.3.1710_10.peg, 1181781.3.1711_11.peg, A199_RS16725, A199_RS16730, A199_RS21925